GCA_000742135.1 (dienerlab/2026_strain_course): gibberellin inactivation I (2beta-hydroxylation)
Organism: an organism or community that the file does not name
4 reactions and 1 gene.

- O2 + 2-Oxoglutarate + Gibberellin 1 => CO2 + Succinate + Gibberellin A8 in the cytosol. (Gibberellin-1),2-oxoglutarate:oxygen oxidoreductase (2beta-hydroxylating) (EC 1.14.11.13), encoded by KN046818_1_3608.
- O2 + 2-Oxoglutarate + Gibberellin 20 => CO2 + Succinate + Gibberellin A29 in the cytosol. (gibberellin-1),2-oxoglutarate:oxygen oxidoreductase (2beta-hydroxylating) (EC 1.14.11.13), encoded by KN046818_1_3608.
- O2 + 2-Oxoglutarate + Gibberellin A9 => CO2 + Succinate + Gibberellin A51 in the cytosol. (gibberellin-1),2-oxoglutarate:oxygen oxidoreductase (2beta-hydroxylating) (EC 1.14.11.13), encoded by KN046818_1_3608.
- O2 + 2-Oxoglutarate + Gibberellin A4 => CO2 + Succinate + Gibberellin A34 in the cytosol. (gibberellin-1),2-oxoglutarate:oxygen oxidoreductase (2beta-hydroxylating) (EC 1.14.11.13), encoded by KN046818_1_3608.